target_model_temp_malcoa (kaist-sbml/gem): Glycolysis / Gluconeogenesis
Organism: an organism or community that the file does not name
7 reactions and 5 genes.

reaction | equation | compartment | EC | gene rule | PMID
R04394: protein-N(pi)-phosphohistidine:salicin 6-phosphotransferase | Protein + salicin ⇌ Protein + Salicin 6-phosphate | cytoplasm | - | SVEN_RS20130 or SVEN_RS04730 | -
R02738: protein-N(pi)-phosphohistidine:D-glucose 6-phosphotransferase | Protein + D-Glucose ⇌ alpha-D-Glucose + Protein | cytoplasm | - | SVEN_RS20130 or SVEN_RS04730 | -
R05132: protein-N(pi)-phosphohistidine:arbutin 6-phosphotransferase | alpha-Arbutin + Protein ⇌ arbutin 6-phosphate + Protein | cytoplasm | - | SVEN_RS20130 or SVEN_RS04730 | -
R02739: alpha-D-Glucose 6-phosphate ketol-isomerase | alpha-D-Glucose ⇌ beta-D-glucose 6-phosphate(2-) | cytoplasm | - | SVEN_RS13675 | -
R03321: beta-D-Glucose 6-phosphate ketol-isomerase | beta-D-fructofuranose 6-phosphate(2-) ⇌ beta-D-glucose 6-phosphate(2-) | cytoplasm | - | SVEN_RS13675 | -
R02740: alpha-D-Glucose 6-phosphate ketol-isomerase | beta-D-fructofuranose 6-phosphate(2-) ⇌ alpha-D-Glucose | cytoplasm | - | SVEN_RS13675 | -
R01602: D-glucose 1-epimerase | beta-D-Glucose ⇌ alpha-D-glucose | cytoplasm | - | SVEN_RS16890 or SVEN_RS33300 | -